Pantothenate and CoA biosynthesis in Candidatus Kinetoplastibacterium blastocrithidii TCC012E
Subsystem of Path2Models BMID000000142680, a genome-scale metabolic model of Candidatus Kinetoplastibacterium blastocrithidii TCC012E. It holds 16 reactions and 11 genes.
The model assigns no subsystems; reactions are grouped by the KEGG pathway of their KEGG reaction, so a group may be only a fragment of its pathway. Arrows are two-way because the pipeline did not curate directions.

reaction | equation | compartment | EC | gene rule | PMID
MNXR392_i: pyruvate:pyruvate acetaldehydetransferase (decarboxylating) | H(+) + 2 pyruvate <=> CO(2) + 2-acetyllactate | intracellular | 2.2.1.6, 4.1.3.18 | BCUE_0789 or BCUE_0790 | -
MNXR3145_i: 2,3-Dihydroxy-3-methylbutanoate:NADP+ oxidoreductase (isomerizing) | H(+) + 2-acetyllactate + NADPH <=> NADP(+) + 2,3-dihydroxy-3-methylbutanoate | intracellular | 1.1.1.86 | BCUE_0788 | -
MNXR1535_i: 2,3-Dihydroxy-3-methylbutanoate hydro-lyase | 2,3-dihydroxy-3-methylbutanoate <=> H2O + 3-methyl-2-oxobutanoate | intracellular | 4.2.1.9 | BCUE_0298 | -
MNXR3626_i: 5,10-Methylenetetrahydrofolate:3-methyl-2-oxobutanoate hydroxymethyltransferase | (6R)-5,10-methylenetetrahydrofolate + H2O + 3-methyl-2-oxobutanoate <=> (6S)-5,6,7,8-tetrahydrofolate + 2-dehydropantoate | intracellular | 2.1.2.11 | BCUE_0139 | -
MNXR4382_i: N-[(R)-4'-Phosphopantothenoyl]-L-cysteine carboxy-lyase | H(+) + N-[(R)-4-phosphonatopantothenoyl]-L-cysteinate <=> CO(2) + D-pantetheine 4'-phosphate | intracellular | 4.1.1.36 | BCUE_0463 | -
MNXR5843_i: ATP:pantothenate 4'-phosphotransferase | H(+) + D-pantetheine 4'-phosphate + ADP <=> pantetheine + ATP | intracellular | 2.7.1.33, 2.7.1.34 | BCUE_0131 | -
MNXR4514_i: ATP:pantetheine-4'-phosphate adenylyltransferase | H(+) + ATP + D-pantetheine 4'-phosphate <=> diphosphate(3-) + 3'-dephospho-CoA(2-) | intracellular | 2.7.7.3 | BCUE_0324 | -
MNXR1772_i: ATP:dephospho-CoA 3'-phosphotransferase | H(+) + CoA + ADP <=> ATP + 3'-dephospho-CoA(2-) | intracellular | 2.7.1.24 | BCUE_0286 | -
MNXR1773_i: Dephospho-CoA nucleotidohydrolase | H2O + 3'-dephospho-CoA(2-) <=> 2 H(+) + AMP + D-pantetheine 4'-phosphate | intracellular | 3.6.1.9 | BCUE_0324 | -
MNXR4401_i: (R)-4'-Phosphopantothenate:L-cysteine ligase | H(+) + diphosphate(3-) + AMP + N-[(R)-4-phosphonatopantothenoyl]-L-cysteinate <=> ATP + (R)-4'-phosphopantothenate + L-cysteine zwitterion | intracellular | 6.3.2.5 | BCUE_0463 | -
MNXR4400_i: (R)-4'-Phosphopantothenate:L-cysteine ligase | (R)-4'-phosphopantothenate + L-cysteine zwitterion + CTP(3-) <=> H(+) + diphosphate(3-) + CMP + N-[(R)-4-phosphonatopantothenoyl]-L-cysteinate | intracellular | 6.3.2.5 | BCUE_0463 | -
MNXR15661_i: ATP:pantothenate 4'-phosphotransferase | H(+) + N-[(R)-4-phosphonatopantothenoyl]-L-cysteinate + ADP <=> ATP + N-[(R)-pantothenoyl]-L-cysteinate | intracellular | 2.7.1.33 | BCUE_0131 | -
MNXR4088_i: (R)-Pantoate:beta-alanine ligase (AMP-forming) | H(+) + diphosphate(3-) + AMP + (R)-pantothenate <=> beta-alanine zwitterion + ATP + (R)-pantoate | intracellular | 6.3.2.1 | BCUE_0050 | -
MNXR6078_i: Pantothenate amidohydrolase | H2O + (R)-pantothenate <=> beta-alanine zwitterion + (R)-pantoate | intracellular | 3.5.1.22 | BCUE_0050 | -
MNXR4362_i: ATP:pantothenate 4'-phosphotransferase | H(+) + (R)-4'-phosphopantothenate + ADP <=> ATP + (R)-pantothenate | intracellular | 2.7.1.33 | BCUE_0131 | -
MNXR35618_i: CoA:apo-[acyl-carrier-protein] pantetheinephosphotransferase | CoA + apo-[acyl-carrier protein] <=> adenosine 3',5'-bisphosphate + holo-[acyl-carrier protein] | intracellular | 2.7.8.-, 2.7.8.7 | BCUE_0409 | -

Genes: BCUE_0298, BCUE_0789, BCUE_0790, BCUE_0286, BCUE_0409, BCUE_0131, BCUE_0463, BCUE_0050, BCUE_0139, BCUE_0788, BCUE_0324